Organism: Homo sapiens
Category: Metabolic

Summary:
A triglyceride (TG, triacylglycerol, TAG, or triacylglyceride) is an ester derived from glycerol and three fatty acids. Triglycerides are the main constituents of body fat in humans and other animals, as well as vegetable fat. They are also present in the blood to enable the bidirectional transference of adipose fat and blood glucose from the liver, and are a major component of human skin oils. (Wikipedia) De novo biosynthesis of triglycerides is also known as the phosphatidic acid pathway, and it is mainly associated with the liver and adipose tissue. All membrane-localized enzymes are coloured dark green in the image. First, dihydroxyacetone phosphate (or glycerone phosphate) from glycolysis is used by the cytosolic enzyme glycerol-3-phosphate dehydrogenase [NAD(+)] to synthesize sn-glycerol 3-phosphate. Second, the mitochondrial outer membrane enzyme glycerol-3-phosphate acyltransferase esterifies an acyl-group to the sn-1 position of sn-glycerol 3-phosphate to form 1-acyl-sn-glycerol 3-phosphate (lysophosphatidic acid or LPA). The next three steps are localized to the endoplasmic reticulum membrane. The enzyme 1-acyl-sn-glycerol-3-phosphate acyltransferase converts LPA into phosphatidic acid (1,2-diacyl-sn-glycerol 3-phosphate) by esterifying an acyl-group to the sn-2 position of the glycerol backbone. Next, magnesium-dependent phosphatidate phosphatase catalyzes the conversion of phosphatidic acid into diacylglycerol. Last, the enzyme diacylglycerol O-acyltransferase synthesizes triacylglycerol from diacylglycerol and a fatty acyl-CoA.

Steps:
1. NADH + Dihydroxyacetone phosphate + Hydrogen Ion => NAD + Glycerol 3-phosphate; enzyme: Glycerol-3-phosphate dehydrogenase [NAD(+)], cytoplasmic (GPD1)
2. Heneicosanoyl-CoA + Glycerol 3-phosphate => Coenzyme A + LPA(21:0/0:0); enzyme: Glycerol-3-phosphate acyltransferase 1, mitochondrial (GPAM)
3. Anteisotridecanoyl-CoA + LPA(21:0/0:0) => Coenzyme A + PA(21:0/a-13:0); enzyme: 1-acyl-sn-glycerol-3-phosphate acyltransferase alpha (AGPAT1)
4. Water + PA(21:0/a-13:0) => DG(21:0/a-13:0/0:0) + Phosphate; enzyme: Phosphatidate phosphatase LPIN1 (LPIN1)
5. DG(21:0/a-13:0/0:0) + Lauroyl-CoA => Coenzyme A + TG(21:0/a-13:0/12:0); enzyme: Diacylglycerol O-acyltransferase 1 (DGAT1)

Linked pathways:
Glycolysis via Dihydroxyacetone phosphate

Proteins:
Glycerol-3-phosphate acyltransferase 1, mitochondrial (GPAM, Q9HCL2); Glycerol-3-phosphate dehydrogenase [NAD(+)], cytoplasmic (GPD1, P21695); 1-acyl-sn-glycerol-3-phosphate acyltransferase alpha (AGPAT1, Q99943); Diacylglycerol O-acyltransferase 1 (DGAT1, O75907); Phosphatidate phosphatase LPIN1 (LPIN1, Q14693)

Metabolites:
Anteisotridecanoyl-CoA; Coenzyme A; DG(21:0/a-13:0/0:0); Dihydroxyacetone phosphate; Glycerol 3-phosphate; Heneicosanoyl-CoA; Hydrogen Ion; LPA(21:0/0:0); Lauroyl-CoA; NAD; NADH; PA(21:0/a-13:0); Phosphate; TG(21:0/a-13:0/12:0); Water

References:
PMID 18238778, PMID 21873652, PMID 16214399, PMID 8944226, PMID 24549054, PMID 7772607, PMID 14702039, PMID 17974005

Pathway: De Novo Triacylglycerol Biosynthesis TG(21:0/a-13:0/12:0) (SMP0035519, PW036421)